A KEGG organism pathway
Organism: Synechococcus sp. CBW1002 (Prokaryotes > Bacteria > Cyanobacteriota > Synechococcus)
The steps and any description are KEGG's general ones. This genome's genes are matched to them by orthology.
Only part of this genome's gene assignments is listed here.

[Reaction sequence 1 (genes listed for only part of it)]
1. D-Ribulose 1,5-bisphosphate => 2-Phosphoglycolate + 3-Phospho-D-glycerate. D-Ribulose 1,5-bisphosphate + Oxygen <=> 3-Phospho-D-glycerate + 2-Phosphoglycolate (R03140, EC 4.1.1.39). Catalysed by ribulose-bisphosphate carboxylase large chain: H8F24_00070.
2. 2-Phosphoglycolate => Glycolate. Reaction R01334.
3. Glycolate + Oxygen <=> Glyoxylate + Hydrogen peroxide (R00475, EC 1.1.3.15). Catalysed by glycolate dehydrogenase FAD-linked subunit: H8F24_18485; glycolate dehydrogenase FAD-binding subunit: H8F24_04645.
4. Hydrogen peroxide => Oxygen. Reaction R00009.
5. From the product of step 3: Glyoxylate + L-Glutamate => 2-Oxoglutarate + Glycine. Glycine + 2-Oxoglutarate <=> Glyoxylate + L-Glutamate (R00372, EC 2.6.1.44). Catalysed by alanine-glyoxylate transaminase / serine-glyoxylate transaminase / serine-pyruvate transaminase: H8F24_15545.
Alternative to step 5: Glyoxylate => Glycine. L-Alanine + Glyoxylate <=> Pyruvate + Glycine (R00369, EC 2.6.1.44). Catalysed by alanine-glyoxylate transaminase / serine-glyoxylate transaminase / serine-pyruvate transaminase: H8F24_15545.
6. Glycine => L-Serine. Reaction R00945.
7. L-Serine + Glyoxylate <=> Hydroxypyruvate + Glycine (R00588, EC 2.6.1.45). Catalysed by alanine-glyoxylate transaminase / serine-glyoxylate transaminase / serine-pyruvate transaminase: H8F24_15545.
8. Hydroxypyruvate => D-Glycerate. Reaction R01388 or R01392.
9. D-Glycerate => 3-Phospho-D-glycerate. ATP + D-Glycerate <=> ADP + 3-Phospho-D-glycerate (R01514, EC 2.7.1.31). Catalysed by D-glycerate 3-kinase: H8F24_17090.
10. From the product of step 7: Glycine => Ammonia. Glycine + Tetrahydrofolate + NAD+ <=> 5,10-Methylenetetrahydrofolate + Ammonia + CO2 + NADH + H+ (R01221, EC 1.4.1.27). Catalysed by glycine cleavage system P protein (glycine dehydrogenase): gcvP (H8F24_06100); dihydrolipoyl dehydrogenase: lpdA (H8F24_10115); glycine cleavage system T protein (aminomethyltransferase): gcvT (H8F24_03910); glycine cleavage system H protein: gcvH (H8F24_06105).

[Further reactions]
Citrate <=> cis-Aconitate. Citrate <=> cis-Aconitate + H2O (R01325, EC 4.2.1.3). Catalysed by aconitate hydratase 2 / 2-methylisocitrate dehydratase: acnB (H8F24_05590).
cis-Aconitate <=> Isocitrate. Isocitrate <=> cis-Aconitate + H2O (R01900, EC 4.2.1.3). Catalysed by aconitate hydratase 2 / 2-methylisocitrate dehydratase: acnB.
Glycolate => Glyoxylate. Glycolate + Acceptor <=> Glyoxylate + Reduced acceptor (R00476, EC 1.1.99.14). Catalysed by glycolate dehydrogenase FAD-linked subunit: H8F24_18485; glycolate dehydrogenase FAD-binding subunit: H8F24_04645.
L-Glutamate => L-Glutamine. ATP + L-Glutamate + Ammonia <=> ADP + Orthophosphate + L-Glutamine (R00253, EC 6.3.1.2). Catalysed by glutamine synthetase: H8F24_06340, glnT (H8F24_18170).
L-Glutamine + 2-Oxoglutarate => L-Glutamate. 2 L-Glutamate + 2 Oxidized ferredoxin <=> L-Glutamine + 2-Oxoglutarate + 2 Reduced ferredoxin + 2 H+ (R00021, EC 1.4.7.1). Catalysed by glutamate synthase (ferredoxin): gltB (H8F24_08130).
Acetate => Acetyl-CoA. ATP + Acetate + CoA <=> AMP + Diphosphate + Acetyl-CoA (R00235, EC 6.2.1.1). Catalysed by acetyl-CoA synthetase: acs (H8F24_15010).
N-Formylderivatives => Formate. 10-Formyltetrahydrofolate + H2O <=> Formate + Tetrahydrofolate (R00944, EC 3.5.1.10). Catalysed by formyltetrahydrofolate deformylase: purU (H8F24_05555).

This pathway is Glyoxylate and dicarboxylate metabolism - Synechococcus sp. CBW1002.
KEGG pathway synz00630
Class: Metabolism > Carbohydrate metabolism

[Modules complete in this genome]
Glycine cleavage system (M00621)
